GCF_964246075.1 (pascalaldo/bigg_models_data): Membrane Lipid Metabolism
Organism: an organism or community that the file does not name
19 reactions and 12 genes.
The model file names no subsystems; reactions are grouped by the subsystem or pathway that their identifiers have in BiGG, VMH, KEGG or MetaCyc, so a group may be only a fragment of its pathway.

reaction | equation | compartment | EC | gene rule | PMID
Acetyl-CoA acyltransferase (hexadecanoyl-CoA), (r) | 3-Oxooctadecanoyl-CoA + Coenzyme A <-> Acetyl-CoA + Palmitoyl-CoA (n-C16:0CoA) | cytosol | - | - | -
Acetyl-CoA C-acetyltransferase | 2 Acetyl-CoA <-> Acetoacetyl-CoA + Coenzyme A | cytosol | 2.3.1.9 | CLOINNGCF_964246075_16880 | -
Acetyl-CoA C-acyltransferase (butanoyl-CoA) (r) | Acetyl-CoA + Butanoyl-CoA <-> 3-Oxohexanoyl-CoA + Coenzyme A | cytosol | 2.3.1.16, 2.3.1.9 | - | -
Acetyl-CoA C-acyltransferase (hexanoyl-CoA) (r) | Acetyl-CoA + Hexanoyl-CoA (n-C6:0CoA) <-> 3-Oxooctanoyl-CoA + Coenzyme A | cytosol | 2.3.1.9 | - | -
3-hydroxyacyl-CoA dehydrogenase (3-oxooctanoyl-CoA) | 3-Oxooctanoyl-CoA + H+ + Nicotinamide adenine dinucleotide - reduced <-> (S)-3-Hydroxyoctanoyl-CoA + Nicotinamide adenine dinucleotide | cytosol | 1.1.1.211, 1.1.1.35 | - | -
3-hydroxyacyl-CoA dehydratase (3-hydroxyoctanoyl-CoA) | (S)-3-Hydroxyoctanoyl-CoA <-> H2O + Trans-Oct-2-enoyl-CoA | cytosol | 4.2.1.17, 4.2.1.74 | - | -
Acyl-CoA dehydrogenase (octanoyl-CoA) | Flavin adenine dinucleotide oxidized + Octanoyl-CoA (n-C8:0CoA) <-> Flavin adenine dinucleotide reduced + Trans-Oct-2-enoyl-CoA | cytosol | 1.3.3.6, 1.3.8.7, 1.3.8.8, 1.3.99.-, 1.3.99.3 | - | -
Acetyl-CoA C-acyltransferase (tetradecanoyl-CoA) (r) | Acetyl-CoA + Tetradecanoyl-CoA (n-C14:0CoA) <-> 3-Oxohexadecanoyl-CoA + Coenzyme A | cytosol | 2.3.1.155, 2.3.1.16, 2.3.1.9 | - | -
3-hydroxyacyl-CoA dehydrogenase (3-oxohexadecanoyl-CoA) | 3-Oxohexadecanoyl-CoA + H+ + Nicotinamide adenine dinucleotide - reduced <-> (S)-3-Hydroxyhexadecanoyl-CoA + Nicotinamide adenine dinucleotide | cytosol | 1.1.1.211, 1.1.1.35 | - | -
3-hydroxyacyl-CoA dehydratase (3-hydroxyhexadecanoyl-CoA) | (S)-3-Hydroxyhexadecanoyl-CoA <-> H2O + Trans-Hexadec-2-enoyl-CoA | cytosol | 4.2.1.17, 4.2.1.74 | - | -
Acetyl-CoA carboxylase | Acetyl-CoA + ATP + Bicarbonate -> ADP + H+ + Malonyl CoA + Phosphate | cytosol | 6.4.1.2 | CLOINNGCF_964246075_03645 or CLOINNGCF_964246075_03650 or (CLOINNGCF_964246075_03635 and CLOINNGCF_964246075_03640) or (CLOINNGCF_964246075_03635 and CLOINNGCF_964246075_03645) or (CLOINNGCF_964246075_03635 and CLOINNGCF_964246075_03650) or (CLOINNGCF_964246075_03640 and CLOINNGCF_964246075_03645) or (CLOINNGCF_964246075_03640 and CLOINNGCF_964246075_03645 and CLOINNGCF_964246075_07180) or (CLOINNGCF_964246075_03635 and CLOINNGCF_964246075_03640 and CLOINNGCF_964246075_03645 and CLOINNGCF_964246075_03650) or (CLOINNGCF_964246075_03635 and CLOINNGCF_964246075_03640 and CLOINNGCF_964246075_03645 and CLOINNGCF_964246075_07180) | -
Malonyl-CoA-ACP transacylase | Acyl carrier protein + Malonyl CoA <-> Coenzyme A + Malonyl-[acyl-carrier protein] | cytosol | 2.3.1.-, 2.3.1.0, 2.3.1.39, 2.3.1.85, 2.3.1.86 | CLOINNGCF_964246075_03615 and CLOINNGCF_964246075_03655 | -
Acyl-CoA dehydrogenase (butanoyl-CoA) | Crotonoyl-CoA + Flavin adenine dinucleotide reduced -> Butanoyl-CoA + Flavin adenine dinucleotide oxidized | cytosol | - | CLOINNGCF_964246075_16885 or CLOINNGCF_964246075_16890 or CLOINNGCF_964246075_16895 | -
Acyl-CoA dehydrogenase (tetradecanoyl-CoA) | Flavin adenine dinucleotide oxidized + Tetradecanoyl-CoA (n-C14:0CoA) <-> Flavin adenine dinucleotide reduced + Trans-Tetradec-2-enoyl-CoA | cytosol | 1.3.3.6, 1.3.8.7, 1.3.8.8, 1.3.8.9, 1.3.99.-, 1.3.99.3 | - | -
3-cis-2-trans-enoyl-CoA isomerase | Tetradecenoyl-CoA (n-C14:1CoA) <-> Trans-Tetradec-2-enoyl-CoA | cytosol | 5.3.3.8 | - | -
Acyl-CoA dehydrogenase (octadecanoyl-CoA) | Flavin adenine dinucleotide oxidized + Stearoyl-CoA (n-C18:0CoA) <-> Flavin adenine dinucleotide reduced + Trans-Octadec-2-enoyl-CoA | cytosol | - | - | -
3-hydroxyacyl-CoA dehydratase (3-hydroxyoctadecanoyl-CoA) | (S)-3-Hydroxyoctadecanoyl-CoA <-> H2O + Trans-Octadec-2-enoyl-CoA | cytosol | 4.2.1.134, 4.2.1.17 | - | -
3-hydroxyacyl-CoA dehydrogenase (acetoacetyl-CoA) | (S)-3-Hydroxybutanoyl-CoA + Nicotinamide adenine dinucleotide -> Acetoacetyl-CoA + H+ + Nicotinamide adenine dinucleotide - reduced | cytosol | 1.1.1.35 | CLOINNGCF_964246075_16900 | -
3-hydroxyacyl-CoA dehydrogenase (3-oxooctadecanoyl-CoA), peroxisomal | 3-Oxooctadecanoyl-CoA + H+ + Nicotinamide adenine dinucleotide - reduced <-> (S)-3-Hydroxyoctadecanoyl-CoA + Nicotinamide adenine dinucleotide | cytosol | 1.1.1.35 | - | -